One subsystem of Pseudomonas_aeruginosa_T52373_SEED_model (liaochen1988/Source_code_for_Pseudomonas_Metabolomics_Paper), a genome-scale metabolic model of Pseudomonas aeruginosa: 7 reactions and 16 genes.
The model file names no subsystems; reactions are grouped by the subsystem or pathway that their identifiers have in BiGG, VMH, KEGG or MetaCyc, so a group may be only a fragment of its pathway.

1. gamma-L-Glutamyl-L-cysteine:glycine ligase (ADP-forming), EC 6.3.2.3
   ATP + Glycine + gamma-Glutamylcysteine → ADP + Phosphate + GSH + H+  (cytosol_0)
   Genes: fig|287.6632.peg.435

2. Glutathione:hydrogen-peroxide oxidoreductase, EC 1.11.1.9
   H2O2 + 2 GSH → 2 H2O + Oxidized glutathione  (cytosol_0)
   Genes: (fig|287.6632.peg.3915 or fig|287.6632.peg.4378 or fig|287.6632.peg.2192) or (fig|287.6632.peg.3915 or fig|287.6632.peg.4378 or fig|287.6632.peg.2192)

3. glutathione:NADP+ oxidoreductase, EC 1.6.4.2, 1.8.1.7
   NADP + 2 GSH ⇌ NADPH + H+ + Oxidized glutathione  (cytosol_0)
   Genes: fig|287.6632.peg.3114

4. Thiosulfate:thiol sulfurtransferase, EC 2.8.1.3
   2 GSH + H2S2O3 ⇌ H+ + Sulfite + Oxidized glutathione + H2S  (cytosol_0)
   Genes: fig|287.6632.peg.2051 or fig|287.6632.peg.3073

5. glutathione gamma glutamylaminopeptidase, EC 2.3.2.2, 3.4.19.13
   H2O + GSH ⇌ L-Glutamate + Cys-Gly  (cytosol_0)
   Genes: fig|287.6632.peg.385 or fig|287.6632.peg.172 or fig|287.6632.peg.3861

6. L-Glutamate:L-cysteine gamma-ligase (ADP-forming), EC 6.3.2.2
   ATP + L-Glutamate + L-Cysteine → ADP + Phosphate + H+ + gamma-Glutamylcysteine  (cytosol_0)
   Genes: fig|287.6632.peg.5541

7. L cysteinylglycine dipeptidase, EC 3.4.11.1, 3.4.11.2, 3.4.11.23
   H2O + Cys-Gly ⇌ Glycine + L-Cysteine  (cytosol_0)
   Genes: (fig|287.6632.peg.1673 or fig|287.6632.peg.1344 or fig|287.6632.peg.2286) or fig|287.6632.peg.1162 or fig|287.6632.peg.1919

Subsystem: Glutathione metabolism